Pathway: Pyrimidine metabolism - Streptococcus suis ST3 (serotype 3)
KEGG pathway sst00240
Organism: Streptococcus suis ST3 (serotype 3) (Prokaryotes > Bacteria > Bacilli > Streptococcus)
Derived from the reference map by orthology, which does not show that the pathway is active here.
Class: Metabolism > Nucleotide metabolism

## Pyrimidine deoxyribonucleotide biosynthesis, UDP => dTTP (module M00938, complete in this genome)
(1) UDP => dUDP. dUDP + Thioredoxin disulfide + H2O <=> Thioredoxin + UDP (R02018, EC 1.17.4.1). Catalysed by ribonucleoside-diphosphate reductase alpha chain: SSUST3_1221; ribonucleoside-diphosphate reductase beta chain: nrdF (SSUST3_1222).
(2) dUDP <=> dUTP. ATP + dUDP <=> ADP + dUTP (R02331, EC 2.7.4.6). Catalysed by nucleoside-diphosphate kinase: ndk (SSUST3_0975).
(3) dUTP => dUMP. dUTP + H2O <=> dUMP + Diphosphate (R02100, EC 3.6.1.23). Catalysed by dUTP diphosphatase: SSUST3_1883.
(4) dUMP => dTMP. dUMP + 5,10-Methylenetetrahydrofolate <=> Dihydrofolate + dTMP (R02101, EC 2.1.1.45). Catalysed by thymidylate synthase: thyA (SSUST3_0970).
(5) dTMP => dTDP. ATP + dTMP <=> ADP + dTDP (R02094, EC 2.7.4.9). Catalysed by dTMP kinase: SSUST3_0822.
(6) dTDP <=> dTTP. ATP + dTDP <=> ADP + dTTP (R02093, EC 2.7.4.6). Catalysed by nucleoside-diphosphate kinase: ndk.

## Pyrimidine ribonucleotide biosynthesis, UMP => UDP/UTP,CDP/CTP (module M00052, complete in this genome)
(1) UMP <=> UDP. ATP + UMP <=> ADP + UDP (R00158, EC 2.7.4.22). Catalysed by uridylate kinase: pyrH (SSUST3_0659).
(2) UDP <=> UTP. ATP + UDP <=> ADP + UTP (R00156, EC 2.7.4.6). Catalysed by nucleoside-diphosphate kinase: ndk.
(3) UTP => CTP. ATP + UTP + Ammonia <=> ADP + Orthophosphate + CTP (R00571, EC 6.3.4.2). Catalysed by CTP synthase: pyrG (SSUST3_0346). Alternatively: ATP + UTP + L-Glutamine + H2O <=> ADP + Orthophosphate + CTP + L-Glutamate (R00573, EC 6.3.4.2). Catalysed by CTP synthase: pyrG.
(4) CTP <=> CDP. ATP + CDP <=> ADP + CTP (R00570, EC 2.7.4.6). Catalysed by nucleoside-diphosphate kinase: ndk.

## Deoxyribonucleotide biosynthesis, ADP/GDP/CDP/UDP => dATP/dGTP/dCTP/dUTP (module M00053, complete in this genome)
(1) ADP => dADP. dADP + Thioredoxin disulfide + H2O <=> Thioredoxin + ADP (R02017, EC 1.17.4.1). Catalysed by ribonucleoside-diphosphate reductase alpha chain: SSUST3_1221; ribonucleoside-diphosphate reductase beta chain: nrdF.
(2) dADP => dATP. ATP + dADP <=> ADP + dATP (R01137, EC 2.7.4.6). Catalysed by nucleoside-diphosphate kinase: ndk.
(3) New starting compound: GDP => dGDP. dGDP + Thioredoxin disulfide + H2O <=> GDP + Thioredoxin (R02019, EC 1.17.4.1). Catalysed by ribonucleoside-diphosphate reductase alpha chain: SSUST3_1221; ribonucleoside-diphosphate reductase beta chain: nrdF.
(4) dGDP => dGTP. ATP + dGDP <=> ADP + dGTP (R01857, EC 2.7.4.6). Catalysed by nucleoside-diphosphate kinase: ndk.
(5) New starting compound: CDP => dCDP. dCDP + Thioredoxin disulfide + H2O <=> Thioredoxin + CDP (R02024, EC 1.17.4.1). Catalysed by ribonucleoside-diphosphate reductase alpha chain: SSUST3_1221; ribonucleoside-diphosphate reductase beta chain: nrdF.
(6) dCDP <=> dCTP. ATP + dCDP <=> ADP + dCTP (R02326, EC 2.7.4.6). Catalysed by nucleoside-diphosphate kinase: ndk.
(7) New starting compound: UDP => dUDP. Reaction R02018 (SSUST3_1221, nrdF), as in step 1 of module M00938.
(8) dUDP <=> dUTP. Reaction R02331 (ndk), as in step 2 of module M00938.

## De novo pyrimidine biosynthesis, glutamine (+ PRPP) => UMP (module M00051, partly present)
(1) L-Glutamine => Carbamoyl phosphate. 2 ATP + L-Glutamine + HCO3- + H2O <=> 2 ADP + Orthophosphate + L-Glutamate + Carbamoyl phosphate (R00575, EC 6.3.5.5). Catalysed by carbamoyl-phosphate synthase large subunit: carB (SSUST3_0928); carbamoyl-phosphate synthase small subunit: carA (SSUST3_0927).
(2) Carbamoyl phosphate => N-Carbamoyl-L-aspartate. Carbamoyl phosphate + L-Aspartate <=> Orthophosphate + N-Carbamoyl-L-aspartate (R01397, EC 2.1.3.2). Catalysed by aspartate carbamoyltransferase catalytic subunit: pyrB (SSUST3_0926).
(3) N-Carbamoyl-L-aspartate <=> (S)-Dihydroorotate. (S)-Dihydroorotate + H2O <=> N-Carbamoyl-L-aspartate (R01993, EC 3.5.2.3). Catalysed by dihydroorotase: pyrC (SSUST3_1038).
(4) (S)-Dihydroorotate <=> Orotate. (S)-Dihydroorotate + Fumarate <=> Orotate + Succinate (R01867, EC 1.3.98.1). Catalysed by dihydroorotate dehydrogenase (fumarate): SSUST3_0256. Alternatively: (S)-Dihydroorotate + NAD+ <=> Orotate + H+ + NADH (R01869, EC 1.3.1.14). Catalysed by dihydroorotate dehydrogenase electron transfer subunit: pyrK (SSUST3_1045); dihydroorotate dehydrogenase (NAD+) catalytic subunit: SSUST3_1044.
(5) Orotate + 5-Phospho-alpha-D-ribose 1-diphosphate <=> Orotidine 5'-phosphate. Orotidine 5'-phosphate + Diphosphate <=> Orotate + 5-Phospho-alpha-D-ribose 1-diphosphate (R01870, EC 2.4.2.10). Catalysed by orotate phosphoribosyltransferase: pyrE (SSUST3_1041).
(6) Orotidine 5'-phosphate => UMP. Orotidine 5'-phosphate <=> UMP + CO2 (R00965, EC 4.1.1.23). Catalysed by orotidine-5'-phosphate decarboxylase: SSUST3_1043.

## Further reactions
  3-Oxopropanoate => 3-Hydroxypropanoate. 3-Hydroxypropanoate + NADP+ <=> 3-Oxopropanoate + NADPH + H+ (R09289, EC 1.1.1.-). Catalysed by 3-hydroxy acid dehydrogenase / malonic semialdehyde reductase: SSUST3_0989.
  Uracil => UMP. UMP + Diphosphate <=> Uracil + 5-Phospho-alpha-D-ribose 1-diphosphate (R00966, EC 2.4.2.9). Catalysed by uracil phosphoribosyltransferase: upp (SSUST3_1394); pyrimidine operon attenuation protein / uracil phosphoribosyltransferase: pyrR (SSUST3_0925).
  UMP => Uridine. UMP + H2O <=> Uridine + Orthophosphate (R00963, EC 3.1.3.5, 3.1.3.-). Catalysed by 2',3'-cyclic-nucleotide 2'-phosphodiesterase / 3'-nucleotidase / 5'-nucleotidase: sntC (SSUST3_1037); 5'-nucleotidase / UDP-sugar diphosphatase: SSUST3_1947; pyrimidine 5'-nucleotidase: SSUST3_0882.
  Uridine => UMP. ATP + Uridine <=> ADP + UMP (R00964, EC 2.7.1.48). Catalysed by uridine kinase: SSUST3_1479.
  Uridine => UMP. UTP + Uridine <=> UDP + UMP (R00967). Catalysed by uridine kinase: SSUST3_1479.
  Uridine => UMP. GTP + Uridine <=> GDP + UMP (R00968, EC 2.7.1.48). Catalysed by uridine kinase: SSUST3_1479.
  Uridine => UMP. ITP + Uridine <=> IDP + UMP (R00970). Catalysed by uridine kinase: SSUST3_1479.
  Uridine <=> Uracil. Uridine + Orthophosphate <=> Uracil + alpha-D-Ribose 1-phosphate (R01876, EC 2.4.2.2). Catalysed by pyrimidine-nucleoside phosphorylase: deoA (SSUST3_1116).
  Uridine => UMP. dGTP + Uridine <=> dGDP + UMP (R01880). Catalysed by uridine kinase: SSUST3_1479.
  Uridine => UMP. dTTP + Uridine <=> dTDP + UMP (R02097). Catalysed by uridine kinase: SSUST3_1479.
  Uridine => UMP. dCTP + Uridine <=> dCDP + UMP (R02327). Catalysed by uridine kinase: SSUST3_1479.
  Uridine => UMP. dUTP + Uridine <=> dUDP + UMP (R02332). Catalysed by uridine kinase: SSUST3_1479.
  dUMP => dUDP. ATP + dUMP <=> ADP + dUDP (R02098, EC 2.7.4.9). Catalysed by dTMP kinase: SSUST3_0822.
  dUMP => Deoxyuridine. dUMP + H2O <=> Deoxyuridine + Orthophosphate (R02102, EC 3.1.3.5, 3.1.3.-). Catalysed by 2',3'-cyclic-nucleotide 2'-phosphodiesterase / 3'-nucleotidase / 5'-nucleotidase: sntC; 5'-nucleotidase / UDP-sugar diphosphatase: SSUST3_1947; pyrimidine 5'-nucleotidase: SSUST3_0882.
  Deoxyuridine => dUMP. ATP + Deoxyuridine <=> ADP + dUMP (R02099, EC 2.7.1.21). Catalysed by thymidine kinase: tdk (SSUST3_0981).
  Deoxyuridine <=> Uracil. Deoxyuridine + Orthophosphate <=> Uracil + 2-Deoxy-D-ribose 1-phosphate (R02484, EC 2.4.2.2). Catalysed by pyrimidine-nucleoside phosphorylase: deoA.
  dTMP => Thymidine. dTMP + H2O <=> Thymidine + Orthophosphate (R01569, EC 3.1.3.5, 3.1.3.-). Catalysed by 2',3'-cyclic-nucleotide 2'-phosphodiesterase / 3'-nucleotidase / 5'-nucleotidase: sntC; 5'-nucleotidase / UDP-sugar diphosphatase: SSUST3_1947; pyrimidine 5'-nucleotidase: SSUST3_0882.
  Thymidine => dTMP. ATP + Thymidine <=> ADP + dTMP (R01567, EC 2.7.1.21). Catalysed by thymidine kinase: tdk.
  Thymidine <=> Thymine + 2-Deoxy-D-ribose 1-phosphate. Thymidine + Orthophosphate <=> Thymine + 2-Deoxy-D-ribose 1-phosphate (R01570, EC 2.4.2.2). Catalysed by pyrimidine-nucleoside phosphorylase: deoA.
  dTTP => dTMP. dTTP + H2O <=> dTMP + Diphosphate (R11323, EC 3.6.1.-). Catalysed by nucleoside triphosphate pyrophosphatase: SSUST3_1036.
  UTP => UMP. UTP + H2O <=> UMP + Diphosphate (R00662, EC 3.6.1.-). Catalysed by nucleoside triphosphate pyrophosphatase: SSUST3_1036.
  UTP => dUTP. UTP + Formate <=> dUTP + CO2 + H2O (R11635, EC 1.1.98.6). Catalysed by ribonucleoside-triphosphate reductase (formate): nrdD (SSUST3_1949).
  CTP => CMP. CTP + H2O <=> CMP + Diphosphate (R00515, EC 3.6.1.-). Catalysed by nucleoside triphosphate pyrophosphatase: SSUST3_1036.
  Cytosine <=> Cytidine. Cytidine + Orthophosphate <=> Cytosine + alpha-D-Ribose 1-phosphate (R02296, EC 2.4.2.2). Catalysed by pyrimidine-nucleoside phosphorylase: deoA.
  Cytidine => CMP. ATP + Cytidine <=> ADP + CMP (R00513, EC 2.7.1.48). Catalysed by uridine kinase: SSUST3_1479.
  CMP => Cytidine. CMP + H2O <=> Cytidine + Orthophosphate (R00511, EC 3.1.3.5, 3.1.3.-). Catalysed by 2',3'-cyclic-nucleotide 2'-phosphodiesterase / 3'-nucleotidase / 5'-nucleotidase: sntC; 5'-nucleotidase / UDP-sugar diphosphatase: SSUST3_1947; pyrimidine 5'-nucleotidase: SSUST3_0882.
  Cytidine => CMP. UTP + Cytidine <=> UDP + CMP (R00516). Catalysed by uridine kinase: SSUST3_1479.
  CMP <=> CDP. ATP + CMP <=> ADP + CDP (R00512, EC 2.7.4.25). Catalysed by CMP/dCMP kinase: cmk (SSUST3_0713).
  dCMP => dUMP. dCMP + H2O <=> dUMP + Ammonia (R01663, EC 3.5.4.12). Catalysed by dCMP deaminase: SSUST3_1467.
  dCMP => Deoxycytidine. dCMP + H2O <=> Deoxycytidine + Orthophosphate (R01664, EC 3.1.3.5, 3.1.3.-). Catalysed by 2',3'-cyclic-nucleotide 2'-phosphodiesterase / 3'-nucleotidase / 5'-nucleotidase: sntC; 5'-nucleotidase / UDP-sugar diphosphatase: SSUST3_1947; pyrimidine 5'-nucleotidase: SSUST3_0882.
  dCMP <=> dCDP. ATP + dCMP <=> ADP + dCDP (R01665, EC 2.7.4.25). Catalysed by CMP/dCMP kinase: cmk.
  2'-Deoxy-5-hydroxymethylcytidine-5'-diphosphate => 2'-Deoxy-5-hydroxymethylcytidine-5'-triphosphate. 2'-Deoxy-5-hydroxymethylcytidine-5'-diphosphate + ATP <=> 2'-Deoxy-5-hydroxymethylcytidine-5'-triphosphate + ADP (R00139, EC 2.7.4.6). Catalysed by nucleoside-diphosphate kinase: ndk.
  Deoxycytidine => Deoxyuridine. Deoxycytidine + H2O <=> Deoxyuridine + Ammonia (R02485, EC 3.5.4.5). Catalysed by cytidine deaminase: SSUST3_1114, SSUST3_1248.
  Cytidine => CMP. GTP + Cytidine <=> GDP + CMP (R00517, EC 2.7.1.48). Catalysed by uridine kinase: SSUST3_1479.
  Cytidine => CMP. dATP + Cytidine <=> dADP + CMP (R01548). Catalysed by uridine kinase: SSUST3_1479.
  Cytidine => Uridine. Cytidine + H2O <=> Uridine + Ammonia (R01878, EC 3.5.4.5). Catalysed by cytidine deaminase: SSUST3_1114, SSUST3_1248.
  Cytidine => CMP. dGTP + Cytidine <=> dGDP + CMP (R02091). Catalysed by uridine kinase: SSUST3_1479.
  Cytidine => CMP. dCTP + Cytidine <=> dCDP + CMP (R02371). Catalysed by uridine kinase: SSUST3_1479.
  Cytidine => CMP. dUTP + Cytidine <=> dUDP + CMP (R02372). Catalysed by uridine kinase: SSUST3_1479.
  CTP => dCTP. CTP + Formate <=> dCTP + CO2 + H2O (R11636, EC 1.1.98.6). Catalysed by ribonucleoside-triphosphate reductase (formate): nrdD.
  2',3'-Cyclic UMP => 3'-UMP. 2',3'-Cyclic UMP + H2O <=> 3'-UMP (R03538, EC 3.1.4.16). Catalysed by 2',3'-cyclic-nucleotide 2'-phosphodiesterase / 3'-nucleotidase: cpdB (SSUST3_1934); 2',3'-cyclic-nucleotide 2'-phosphodiesterase / 3'-nucleotidase / 5'-nucleotidase: sntC.
  3'-UMP => Uridine. 3'-UMP + H2O <=> Uridine + Orthophosphate (R01877, EC 3.1.3.6). Catalysed by 2',3'-cyclic-nucleotide 2'-phosphodiesterase / 3'-nucleotidase: cpdB; 2',3'-cyclic-nucleotide 2'-phosphodiesterase / 3'-nucleotidase / 5'-nucleotidase: sntC.
  2',3'-Cyclic CMP => 3'-CMP. 2',3'-Cyclic CMP + H2O <=> 3'-CMP (R03929, EC 3.1.4.16). Catalysed by 2',3'-cyclic-nucleotide 2'-phosphodiesterase / 3'-nucleotidase: cpdB; 2',3'-cyclic-nucleotide 2'-phosphodiesterase / 3'-nucleotidase / 5'-nucleotidase: sntC.
  3'-CMP => Cytidine. 3'-CMP + H2O <=> Cytidine + Orthophosphate (R02370, EC 3.1.3.6). Catalysed by 2',3'-cyclic-nucleotide 2'-phosphodiesterase / 3'-nucleotidase: cpdB; 2',3'-cyclic-nucleotide 2'-phosphodiesterase / 3'-nucleotidase / 5'-nucleotidase: sntC.

## Modules complete in this genome
  Pyrimidine ribonucleotide biosynthesis, UMP => UDP/UTP,CDP/CTP (M00052)
  Deoxyribonucleotide biosynthesis, ADP/GDP/CDP/UDP => dATP/dGTP/dCTP/dUTP (M00053)
  Pyrimidine deoxyribonucleotide biosynthesis, UDP => dTTP (M00938)
